# Phosphatidylethanolamine Biosynthesis PE(20:5(5Z,8Z,11Z,14Z,17Z)/22:2(13Z,16Z)) (SMP0015628, PW016500)

Organism: Homo sapiens
Category: Metabolite Pathway / Metabolic

## Description
Phosphatidylethanolamines (PE) are a class of phospholipids that incorporate a phosphoric acid headgroup into a diacylglycerol backbone. They are the second most abundant phospholipid in eukaryotic cell membranes, and contrary to phosphatidylcholine, it is concentrated with phosphatidylserine in the cell membrane's inner leaflet. In Homo sapiens, there exist two phosphatidylethanolamine biosynthesis pathways. In the visualization, all enzymes that are dark green in colour are membrane-localized. The first pathway synthesizes phosphatidylethanolamine from ethanolamine via the Kennedy pathway. First, the cytosol-localized enzyme choline/ethanolamine kinase catalyzes the conversion of choline into phosphocholine. Second, choline-phosphate cytidylyltransferase, localized to the endoplasmic reticulum membrane, catalyzes the conversion of phosphocholine to CDP-choline. Last, choline/ethanolaminephosphotransferase catalyzes phosphatidylcholine biosynthesis from CDP-choline. It requires either magnesium or manganese ions as cofactors. Phosphatidylethanolamine is also synthesized from phosphatidylserine at the mitochondrial inner membrane by phosphatidylserine decarboxylase. Phosphatidylserine, itself, is synthesized using a base-exchange reaction with phosphatidylcholine. This reaction is catalyzed by phosphatidylserine synthase which is located in the endoplasmic reticulum membrane.

## Reactions
1. PC(20:5(5Z,8Z,11Z,14Z,17Z)/22:2(13Z,16Z)) + L-Serine => PS(20:5(5Z,8Z,11Z,14Z,17Z)/22:2(13Z,16Z)) + Choline; catalyst: Phosphatidylserine synthase 1 (PTDSS1); EC 2.7.8.-
2. PS(20:5(5Z,8Z,11Z,14Z,17Z)/22:2(13Z,16Z)) => Carbon dioxide + PE(20:5(5Z,8Z,11Z,14Z,17Z)/22:2(13Z,16Z)); catalyst: Phosphatidylserine decarboxylase proenzyme (PISD)
3. Ethanolamine + Adenosine triphosphate => Adenosine diphosphate + Hydrogen Ion + O-Phosphoethanolamine; catalyst: Choline kinase alpha (CHKA); EC 2.7.1.82
4. Cytidine triphosphate + O-Phosphoethanolamine => CDP-Ethanolamine + Pyrophosphate; catalyst: Ethanolamine-phosphate cytidylyltransferase (PCYT2); EC 2.7.7.14
5. DG(20:5(5Z,8Z,11Z,14Z,17Z)/22:2(13Z,16Z)/0:0) + CDP-Ethanolamine => Cytidine monophosphate + PE(20:5(5Z,8Z,11Z,14Z,17Z)/22:2(13Z,16Z)); catalyst: Choline/ethanolaminephosphotransferase 1 (CEPT1)

## Linked pathways
Phosphatidylcholine Biosynthesis via PC(20:5(5Z,8Z,11Z,14Z,17Z)/22:2(13Z,16Z))

## Proteins
Phosphatidylserine synthase 1 (PTDSS1, P48651); Phosphatidylserine decarboxylase proenzyme (PISD, Q9UG56); Ethanolamine-phosphate cytidylyltransferase (PCYT2, Q99447); Choline/ethanolaminephosphotransferase 1 (CEPT1, Q9Y6K0); Choline kinase alpha (CHKA, P35790)

## Metabolites
Adenosine diphosphate; Adenosine triphosphate; CDP-Ethanolamine; Carbon dioxide; Choline; Cytidine monophosphate; Cytidine triphosphate; DG(20:5(5Z,8Z,11Z,14Z,17Z)/22:2(13Z,16Z)/0:0); Ethanolamine; Hydrogen Ion; L-Serine; O-Phosphoethanolamine; PC(20:5(5Z,8Z,11Z,14Z,17Z)/22:2(13Z,16Z)); PE(20:5(5Z,8Z,11Z,14Z,17Z)/22:2(13Z,16Z)); PS(20:5(5Z,8Z,11Z,14Z,17Z)/22:2(13Z,16Z)); Pyrophosphate

## References
PMID 22791820, PMID 10893425, PMID 19915674, PMID 1618328, PMID 16554811, PMID 15489334, PMID 9083101, PMID 14702039